Drug metabolism in Escherichia coli 2872000
Subsystem of AGORA2 Escherichia coli 2872000, a genome-scale metabolic model of Escherichia coli 2872000, version 2.01. It holds 184 reactions and 5 genes.

- 1-hydroxy S-ibuprofen-glucuronide + H2O => 1-hydroxy S-ibuprofen + D-glucuronate + H+ in the cytosol. 1-hydroxy S-ibuprofen beta-glucuronidase, encoded by 1116033.3.1867_56.peg.
- 1-OH-midazolam-glucuronide + H2O => 1-OH-midazolam + D-glucuronate in the cytosol. 1-OH-midazolam-glucuronide beta-glucuronidase, encoded by 1116033.3.1867_56.peg.
- 2-hydroxy-atorvastatin-acyl-glucuronide + H2O => 2-hydroxy-atorvastatin-acid / ortho-hydroxy-atorvastatin acid + D-glucuronate + H+ in the cytosol. 2-hydroxy-atorvastatin-acyl-glucuronide beta-glucuronidase, encoded by 1116033.3.1867_56.peg.
- 2-hydroxy-atorvastatin-lactone-glucuronide + H2O => 2-hydroxy-atorvastatin-lactone / ortho-hydroxy-atorvastatin lactone + D-glucuronate in the cytosol. 2-hydroxy-atorvastatin-lactone-glucuronide beta-glucuronidase, encoded by 1116033.3.1867_56.peg.
- 2-hydroxy S-ibuprofen-glucuronide + H2O => 2-hydroxy-S-ibuprofen + D-glucuronate + H+ in the cytosol. 2-hydroxy-S-ibuprofen beta-glucuronidase, encoded by 1116033.3.1867_56.peg.
- 2-Hydroxy Carbamazepine Glucuronide + H2O => 2-Hydroxycarbamazepine + D-glucuronate in the cytosol. 2-Hydroxy Carbamazepine Glucuronide beta-glucuronidase, encoded by 1116033.3.1867_56.peg.
- 2-Hydroxymetronidazole Glucuronide + H2O => 2-Hydroxymetronidazole + D-glucuronate in the cytosol. 2-Hydroxymetronidazole Glucuronide beta-glucuronidase, encoded by 1116033.3.1867_56.peg.
- 3-hydroxy S-ibuprofen-glucuronide + H2O => 3-hydroxy S-ibuprofen + D-glucuronate + H+ in the cytosol. 3-hydroxy S-ibuprofen beta-glucuronidase, encoded by 1116033.3.1867_56.peg.
- 3-Hydroxy Carbamazepine Glucuronide + H2O => 3-Hydroxycarbamazepine + D-glucuronate in the cytosol. 3-Hydroxy Carbamazepine Glucuronide beta-glucuronidase, encoded by 1116033.3.1867_56.peg.
- 3-Hydroxydesloratadine Glucuronide + H2O => 3-Hydroxydesloratadine + D-glucuronate in the cytosol. 3-Hydroxydesloratadine Glucuronide beta-glucuronidase, encoded by 1116033.3.1867_56.peg.
- 3-Hydroxy N-Desethylamiodarone Glucuronide (3-Hydroxy_MDEA_Glc) (M15) + H2O => 3-Hydroxy N-Desethylamiodarone (3-Hydroxy_MDEA) (M8) + D-glucuronate in the cytosol. 3-Hydroxy N-Desethylamiodarone Glucuronide (3-Hydroxy_MDEA_Glc) (M15) beta-glucuronidase, encoded by 1116033.3.1867_56.peg.
- 3-Hydroxymorphinan O-Glucuronide + H2O => 3-Hydroxymorphinan + D-glucuronate in the cytosol. 3-Hydroxymorphinan O-Glucuronide beta-glucuronidase, encoded by 1116033.3.1867_56.peg.
- 4-Dehydroxytempol 1-O-Glucuronide + H2O => 4-Dehydroxytempol + D-glucuronate + H+ in the cytosol. 4-Dehydroxytempol 1-O-Glucuronide beta-glucuronidase, encoded by 1116033.3.1867_56.peg.
- 4-OH-midazolam-glucuronide + H2O => 4-OH-midazolam + D-glucuronate in the cytosol. 4-OH-midazolam-glucuronide beta-glucuronidase, encoded by 1116033.3.1867_56.peg.
- 4-Hydroxydiclofenac Glucuronide + H2O => 4-Hydroxydiclofenac + D-glucuronate + H+ in the cytosol. 4-Hydroxydiclofenac Glucuronide beta-glucuronidase, encoded by 1116033.3.1867_56.peg.
- 4-Hydroxybenzyl Ketoprofen Glucuronide + H2O => 4-Hydroxybenzyl Ketoprofen + D-glucuronate + H+ in the cytosol. 4-Hydroxybenzyl Ketoprofen Glucuronide beta-glucuronidase, encoded by 1116033.3.1867_56.peg.
- 4-Hydroxy Levamisole Glucuronide + H2O => 4-Hydroxy Levamisole (M1) + D-glucuronate in the cytosol. 4-Hydroxy Levamisole Glucuronide beta-glucuronidase, encoded by 1116033.3.1867_56.peg.
- 4-Hydroxymethamphetamine Glucuronide + H2O => 4-Hydroxymethamphetamine + D-glucuronate + H+ in the cytosol. 4-Hydroxymethamphetamine Glucuronide beta-glucuronidase, encoded by 1116033.3.1867_56.peg.
- 4-Hydroxypropranolol Glucuronide + H2O => 4-Hydroxypropanolol + D-glucuronate in the cytosol. 4-Hydroxypropranolol Glucuronide beta-glucuronidase, encoded by 1116033.3.1867_56.peg.
- 4-Hydroxy Triazolam Glucuronide + H2O => 4-Hydroxytriazolam + D-glucuronate in the cytosol. 4-Hydroxy Triazolam Glucuronide beta-glucuronidase, encoded by 1116033.3.1867_56.peg.
- 4-Hydroxyvoriconazole Glucuronide + H2O => 4-Hydroxyvoriconazole + D-glucuronate + H+ in the cytosol. 4-Hydroxyvoriconazole Glucuronide beta-glucuronidase, encoded by 1116033.3.1867_56.peg.
- 5,6-Dihydro-5-fluorouracil + NADP+ <=> 5-Fluorouracil + H+ + NADPH in the cytosol. Dihydrouracil Dehydrogenase (NADP) (5,6-dihydro-fluorouracil), encoded by 1116033.3.2514_36.peg or 1116033.3.2516_36.peg.
- 5-hydroxy-fluvastatin-glucuronide + H2O => 5-hydroxy-fluvastatin + D-glucuronate in the cytosol. 5-hydroxy-fluvastatin-glucuronide beta-glucuronidase, encoded by 1116033.3.1867_56.peg.
- 5-Hydroxy-Sulfapyridine-O-Glucuronide + H2O => 5-Hydroxy-Sulfapyridine + D-glucuronate + H+ in the cytosol. 5-Hydroxy-Sulfapyridine-O-Glucuronide beta-glucuronidase, encoded by 1116033.3.1867_56.peg.
- 6-beta-OH-gliclazide-glucuronide + H2O => 6-beta-OH-gliclazide + D-glucuronate in the cytosol. 6-beta-OH-gliclazide-glucuronide beta-glucuronidase, encoded by 1116033.3.1867_56.peg.
- 6-hydroxy-fluvastatin-glucuronide + H2O => 6-hydroxy-fluvastatin + D-glucuronate in the cytosol. 6-hydroxy-fluvastatin-glucuronide beta-glucuronidase, encoded by 1116033.3.1867_56.peg.
- 7-beta-OH-gliclazide-glucuronide + H2O => 7-beta-OH-gliclazide + D-glucuronate in the cytosol. 7-beta-OH-gliclazide beta-glucuronidase, encoded by 1116033.3.1867_56.peg.
- 7-hydroxy-Efavirenz Glucuronide + H2O => 7-hydroxy-Efavirenz + D-glucuronate + H+ in the cytosol. 7-hydroxy-Efavirenz Glucuronide beta-glucuronidase, encoded by 1116033.3.1867_56.peg.
- 8,14-Dihydroxyefavirenz Glucuronide + H2O => 8,14-Dihydroxyefavirenz + D-glucuronate + H+ in the cytosol. 8 14-Dihydroxyefavirenz Glucuronide beta-glucuronidase, encoded by 1116033.3.1867_56.peg.
- 8-hydroxy-Efavirenz Glucuronide + H2O => 8-hydroxy-Efavirenz + D-glucuronate + H+ in the cytosol. 8-hydroxy-Efavirenz Glucuronide beta-glucuronidase, encoded by 1116033.3.1867_56.peg.
- 5-Aminosalicylic Acid (Mesalamine) + Acetyl-CoA => N-Acetyl-5-Aminosalicylic Acid + CoA in the cytosol. 5-aminosalicylic acid acetylation, encoded by 1116033.3.1676_48.peg.
- Acetaminophen glucuronide + H2O => acetaminophen/ paracetamol + D-glucuronate in the cytosol. Acetaminophen glucuronide beta-glucuronidase, encoded by 1116033.3.1867_56.peg.
- Acetaminophen Glucuronide + H2O => acetaminophen/ paracetamol + D-glucuronate in the cytosol. Acetaminophen Glucuronide beta-glucuronidase, encoded by 1116033.3.1867_56.peg.
- Acetyl 4-Aminobenzoylglycine Glucuronide + H2O => Acetyl 4-Aminobenzoylglycine + D-glucuronate in the cytosol. Acetyl 4-Aminobenzoylglycine Glucuronide beta-glucuronidase, encoded by 1116033.3.1867_56.peg.
- O2 [periplasm] + R788 (Fostamatinib) [periplasm] => CO2 [periplasm] + H+ [cytosol] + phosphate [cytosol] + R406 [periplasm]. Glycerone Phosphate Phosphohydrolase (Fostamatinib), periplasmatic, no gene assigned.
- 4-Hydroxyalprazolam Glucuronide + H2O => 4-Hydroxyalprazolam + D-glucuronate in the cytosol. 4-Hydroxyalprazolam Glucuronide beta-glucuronidase, encoded by 1116033.3.1867_56.peg.
- Alpha-Hydroxyalprazolam Glucuronide + H2O => Alpha-Hydroxyalprazolam + D-glucuronate in the cytosol. Alpha-Hydroxyalprazolam Glucuronide beta-glucuronidase, encoded by 1116033.3.1867_56.peg.
- Desmethylalfentanil Glucuronide (AM14 Glucuronide) + H2O => Desmethylalfentanil (AM14) + D-glucuronate + H+ in the cytosol. Desmethylalfentanil Glucuronide (AM14 Glucuronide) beta-glucuronidase, encoded by 1116033.3.1867_56.peg.
- AM1c-glucuronide (cyclosporine) + H2O => AM1c (cyclosporine) + D-glucuronate in the cytosol. AM1c-glucuronide (cyclosporine) beta-glucuronidase, encoded by 1116033.3.1867_56.peg.
- N-(4-Hydroxyphenyl)Propanamide Glucuronide (AM5 Glucuronide) + H2O => N-(4-Hydroxyphenyl)Propanamide (AM5) + D-glucuronate + H+ in the cytosol. N-(4-Hydroxyphenyl)Propanamide Glucuronide (AM5 Glucuronide) beta-glucuronidase, encoded by 1116033.3.1867_56.peg.
- Desmethylnoralfentanil Glucuronide (AM6 Glucuronide) + H2O => Desmethylnoralfentanil (AM6) + D-glucuronate + H+ in the cytosol. Desmethylnoralfentanil Glucuronide (AM6 Glucuronide) beta-glucuronidase, encoded by 1116033.3.1867_56.peg.
- Carboxylamiodarone Glucuronide (M19) + H2O => Carboxylamiodarone (M12) + D-glucuronate + H+ in the cytosol. Carboxylamiodarone Glucuronide (M19) beta-glucuronidase, encoded by 1116033.3.1867_56.peg.
- Amiodarone Glucuronide (M16) + H2O => Amiodarone + D-glucuronate + H+ in the cytosol. Amiodarone Glucuronide (M16) beta-glucuronidase, encoded by 1116033.3.1867_56.peg.
- Amantadine M6 Glucuronide + H2O => Oxidation Product Of M3 M6 + D-glucuronate in the cytosol. Amantadine M6 Glucuronide beta-glucuronidase, encoded by 1116033.3.1867_56.peg.
- 4-Aminobenzoylglycine Glucuronide + H2O => 4-Aminobenzoylglycine + D-glucuronate in the cytosol. 4-Aminobenzoylglycine Glucuronide beta-glucuronidase, encoded by 1116033.3.1867_56.peg.
- atorvastatin-acyl-glucuronide / G2 => atorvastatin-lactone + D-glucuronate in the cytosol. atorvastatin-acyl-glucuronide / G2 beta-glucuronidase, encoded by 1116033.3.1867_56.peg.
- atorvastatin-ether-glucuronide -G1 + 2 H2O => atorvastatin-acid + 2 D-glucuronate in the cytosol. atorvastatin-ether-glucuronide -G1 beta-glucuronidase, encoded by 1116033.3.1867_56.peg.
- atorvastatin-lactone-ether-glucuronide / G3 + H2O => atorvastatin-lactone + D-glucuronate in the cytosol. atorvastatin-lactone-ether-glucuronide / G3 beta-glucuronidase, encoded by 1116033.3.1867_56.peg.
- Bis-(P-Hydroxy-Phenyl)-Pyridyl-2-Methane Glucuronide + H2O => (Bis-(P-Hydroxyphenyl)-Pyridyl-2-Methane + D-glucuronate + H+ in the cytosol. Bis-(P-Hydroxy-Phenyl)-Pyridyl-2-Methane Glucuronide beta-glucuronidase, encoded by 1116033.3.1867_56.peg.
- BILR M10 + H2O => BILR 355 + D-glucuronate + H+ in the cytosol. BILR M10 beta-glucuronidase, encoded by 1116033.3.1867_56.peg.
- BILR M12 + H2O => BILR M7 + D-glucuronate + H+ in the cytosol. BILR M12 beta-glucuronidase, encoded by 1116033.3.1867_56.peg.
- BILR M15 + H2O => BILR M14 + D-glucuronate + H+ in the cytosol. BILR M15 beta-glucuronidase, encoded by 1116033.3.1867_56.peg.
- BILR M16 + H2O => BILR 355 + D-glucuronate + H+ in the cytosol. BILR M16 beta-glucuronidase, encoded by 1116033.3.1867_56.peg.
- Bosentan Glucuronide + H2O => Bosentan + D-glucuronate + H+ in the cytosol. Bosentan Glucuronide beta-glucuronidase, encoded by 1116033.3.1867_56.peg.
- Benzoic Acid Glucuronide + H2O => benzoate + D-glucuronate + H+ in the cytosol. Benzoic Acid Glucuronide beta-glucuronidase, encoded by 1116033.3.1867_56.peg.
- Chloramphenicol [periplasm] + H+ [cytosol] + NADPH [cytosol] <=> H2O [cytosol] + NADP+ [cytosol] + Nitrosochloramphenicol [periplasm]. Chloramphenicol Microbiota nitroreduction, periplasmatic, no gene assigned.
- S-carboxy ibuprofen glucuronide + H2O => S-carboxy ibuprofen + D-glucuronate + H+ in the cytosol. S-carboxy ibuprofen beta-glucuronidase, encoded by 1116033.3.1867_56.peg.
- Carbamazepine Glucuronide + H2O => Carbamazepine + D-glucuronate in the cytosol. Carbamazepine Glucuronide beta-glucuronidase, encoded by 1116033.3.1867_56.peg.
- 4 H+ [cytosol] + 0.5 O2 [cytosol] + Ubiquinol-8 [cytosol] => H2O [cytosol] + 4 H+ [periplasm] + Ubiquinone-8 [cytosol]. Cytochrome Cbb3 oxidase (Ubiquinol), periplasmatic, no gene assigned.
- CD6168 Glucuronide + H2O => CD6168 + D-glucuronate + 2 H+ in the cytosol. CD6168 Glucuronide beta-glucuronidase, encoded by 1116033.3.1867_56.peg.
- Chloramphenicol 3-Glucuronide + H2O => Chloramphenicol + D-glucuronate in the cytosol. Chloramphenicol 3-Glucuronide beta-glucuronidase, encoded by 1116033.3.1867_56.peg.
- Carboxycelecoxib Glucuronide + H2O => Carboxycelecoxib + D-glucuronate + H+ in the cytosol. Carboxycelecoxib Glucuronide beta-glucuronidase, encoded by 1116033.3.1867_56.peg.
- Celecoxib Glucuronide + H2O => Celecoxib + D-glucuronate in the cytosol. Celecoxib Glucuronide beta-glucuronidase, encoded by 1116033.3.1867_56.peg.
- Clopidogrel Acyl-Beta-D-Glucuronide + H2O => Clopidogrel Carboxylic Acid + D-glucuronate in the cytosol. Clopidogrel Acyl-Beta-D-Glucuronide beta-glucuronidase, encoded by 1116033.3.1867_56.peg.
- cerivastatin-M1-glucuronide + H2O => cerivastatin-M1 + D-glucuronate in the cytosol. cerivastatin-M1-glucuronide beta-glucuronidase, encoded by 1116033.3.1867_56.peg.
- cerivastatin-M23-glucuronide + H2O => cerivastatin-M23 + D-glucuronate in the cytosol. cerivastatin-M23-glucuronide beta-glucuronidase, encoded by 1116033.3.1867_56.peg.
- Clonazepam [periplasm] + 3 H+ [cytosol] + 3 NADPH [cytosol] <=> 7-Aminoclonazepam [periplasm] + 2 H2O [cytosol] + 3 NADP+ [cytosol]. Clonazepam Microbiota nitroreduction, periplasmatic, no gene assigned.
- Deaminated Amiodarone Glucuronide (M14) + H2O => Deaminated Amiodarone (M5) + D-glucuronate in the cytosol. Deaminated Amiodarone Glucuronide (M14) beta-glucuronidase, encoded by 1116033.3.1867_56.peg.
- Diclofenac Acyl Glucuronide + H2O => Diclofenac + D-glucuronate + H+ in the cytosol. Diclofenac Acyl Glucuronide beta-glucuronidase, encoded by 1116033.3.1867_56.peg.
- Di-N-Desethylamiodarone Glucuronide Conjugate (DDEA_Glc) + H2O => Di-N-Desethylamiodarone (DDEA) + D-glucuronate in the cytosol. Di-N-Desethylamiodarone Glucuronide Conjugate (DDEA_Glc) beta-glucuronidase, encoded by 1116033.3.1867_56.peg.
- Desmethylastemozole Glucuronide + H2O => Desmethylastemizole + D-glucuronate in the cytosol. Desmethylastemozole Glucuronide beta-glucuronidase, encoded by 1116033.3.1867_56.peg.
- Digoxin 16-Glucuronide + H2O => Digoxin + D-glucuronate + H+ in the cytosol. Digoxin 16-Glucuronide beta-glucuronidase, encoded by 1116033.3.1867_56.peg.
- Deleobuvir Glucuronide + H2O => Deleobuvir + D-glucuronate + 2 H+ in the cytosol. Deleobuvir Glucuronide beta-glucuronidase, encoded by 1116033.3.1867_56.peg.
- Donepezil Metabolite M11 + H2O => 6-O-Desmethyldonepezil + D-glucuronate in the cytosol. Donepezil Metabolite M11 beta-glucuronidase, encoded by 1116033.3.1867_56.peg.
- Donepezil Metabolite M12 + H2O => 5-O-Desmethyl Donepezil + D-glucuronate in the cytosol. Donepezil Metabolite M12 beta-glucuronidase, encoded by 1116033.3.1867_56.peg.
- Donepezil Metabolite M13 + H2O => Donepezil Metabolite M9 + D-glucuronate in the cytosol. Donepezil Metabolite M13 beta-glucuronidase, encoded by 1116033.3.1867_56.peg.
- Donepezil Metabolite M14 + H2O => Donepezil Metabolite M9 + D-glucuronate in the cytosol. Donepezil Metabolite M14 beta-glucuronidase, encoded by 1116033.3.1867_56.peg.
- Etravarine Dihydroxylated Glucuronide + H2O => Etravarine Dihydroxylated (M4, M5, M6) + D-glucuronate + H+ in the cytosol. Etravarine Dihydroxylated Glucuronide beta-glucuronidase, encoded by 1116033.3.1867_56.peg.
- Dihydroxyvoriconazole Glucuronide + H2O => Dihydroxyvoriconazole + D-glucuronate + H+ in the cytosol. Dihydroxyvoriconazole Glucuronide beta-glucuronidase, encoded by 1116033.3.1867_56.peg.
- Dextrorphan O-Glucuronide + H2O => Dextrorphan + D-glucuronate + H+ in the cytosol. Dextrorphan O-Glucuronide beta-glucuronidase, encoded by 1116033.3.1867_56.peg.
- Efavirenz Glucuronide + H2O => Efavirenz + D-glucuronate + H+ in the cytosol. Efavirenz Glucuronide beta-glucuronidase, encoded by 1116033.3.1867_56.peg.
- Eltrombopag Glucuronide (M2) + H2O => Eltrombopag + D-glucuronate + H+ in the cytosol. Eltrombopag Glucuronide (M2) beta-glucuronidase, encoded by 1116033.3.1867_56.peg.
- Eltrombopag M4 (Glucuronide Conjugate) + H2O => D-glucuronate + H+ + Sb_Y (Intermediate Of M4) in the cytosol. Eltrombopag M4 (Glucuronide Conjugate) beta-glucuronidase, encoded by 1116033.3.1867_56.peg.
- 17beta-estradiol 3-glucosiduronic acid + H2O => Estradiol c + D-glucuronate + H+ in the cytosol. Estradiol-17-glucuronide beta-glucuronidase, encoded by 1116033.3.1867_56.peg.
- 16-Glucuronide-estriol + H2O => Estriol c + D-glucuronate + H+ in the cytosol. Estriol-16-glucuronide beta-glucuronidase, encoded by 1116033.3.1867_56.peg.
- estrone 3-glucosiduronic acid + H2O => Estrone cytosol + D-glucuronate + H+ in the cytosol. Estrone-3-glucuronide beta-glucuronidase, encoded by 1116033.3.1867_56.peg.
- Ezetimibe Glucuronide + H2O => Ezetimibe + D-glucuronate in the cytosol. Ezetimibe Glucuronide beta-glucuronidase, encoded by 1116033.3.1867_56.peg.
- 5-Fluorocytosine + H2O + H+ => 5-Fluorouracil + Ammonium in the cytosol. Cytosine Deaminase (5-Fluorocytosine), encoded by 1116033.3.374.peg.
- fluvstatin-glucuronide + H2O => fluvastatin + D-glucuronate in the cytosol. fluvstatin-glucuronide beta-glucuronidase, encoded by 1116033.3.1867_56.peg.
- des-isopropyl-dihydro-fluvastatin-tetranor-glucuronide + H2O => des-isopropyl-dihydro-fluvastatin-tetranor + D-glucuronate in the cytosol. des-isopropyl-dihydro-fluvastatin-tetranor-glucuronide beta-glucuronidase, encoded by 1116033.3.1867_56.peg.
- Galantamine Glucuronide + H2O => D-glucuronate + Galantamine in the cytosol. Galantamine Glucuronide beta-glucuronidase, encoded by 1116033.3.1867_56.peg.
- Gemfibrozil 1-O-Beta-Glucuronide + H2O => D-glucuronate + Gemfibrozil + H+ in the cytosol. Gemfibrozil 1-O-Beta-Glucuronide beta-glucuronidase, encoded by 1116033.3.1867_56.peg.
- M3 Glucuronide + H2O => D-glucuronate + Gemfibrozil M3 (Benzoic Acid Metabolite) + H+ in the cytosol. M3 Glucuronide beta-glucuronidase, encoded by 1116033.3.1867_56.peg.
- M2 Glucuronide + H2O => D-glucuronate + Gemfibrozil M2 (Benzyl Alcohol Metabolite) + H+ in the cytosol. M2 Glucuronide beta-glucuronidase, encoded by 1116033.3.1867_56.peg.
- M1 Glucuronide + H2O => D-glucuronate + Gemfibrozil M1 (4-Ring Hydroxylated Metabolite) + H+ in the cytosol. M1 Glucuronide beta-glucuronidase, encoded by 1116033.3.1867_56.peg.
- glucuronide-thiomethyl-acetaminophen conjugate + H2O => D-glucuronate + thiomethyl-conjugate-acetaminophen in the cytosol. glucuronide-thiomethyl-acetaminophen conjugate beta-glucuronidase, encoded by 1116033.3.1867_56.peg.
- ATP [cytosol] + H2O [cytosol] + potassium [periplasm] => ADP [cytosol] + H+ [periplasm] + potassium [cytosol] + phosphate [cytosol]. H+/K+ Gastric/Non-Gastric P-ATPase And ABC ATPase, periplasmatic (EC 3.6.3.10, 3.6.3.12), no gene assigned.
- H2O + Hesperetin 3,7-Diglucuronide => D-glucuronate + Hesperetin 7-O-Glucuronide (Aglycone Of Hesperidin) in the cytosol. Hesperetin 3 7-Diglucuronide beta-glucuronidase, encoded by 1116033.3.1867_56.peg.
- H2O + Hesperetin 7-O-Glucuronide (Aglycone Of Hesperidin) => D-glucuronate + Hesperetin in the cytosol. Hesperetin 7-O-Glucuronide (Aglycone Of Hesperidin) beta-glucuronidase, encoded by 1116033.3.1867_56.peg.
- H2O + Hesperetin 3,7-Diglucuronide => D-glucuronate + Hesperetin 3-O-Glucuronide (Aglycone Of Hesperidin) in the cytosol. Hesperetin 3 7-Diglucuronide beta-glucuronidase, encoded by 1116033.3.1867_56.peg.
- H2O + Hesperetin 3-O-Glucuronide (Aglycone Of Hesperidin) => D-glucuronate + Hesperetin in the cytosol. Hesperetin 3-O-Glucuronide (Aglycone Of Hesperidin) beta-glucuronidase, encoded by 1116033.3.1867_56.peg.
- H2O + Hesperetin 3-O-Glucuronide 7-Sulfate => D-glucuronate + H+ + Hesperetin 7-O-Sulfate in the cytosol. Hesperetin 3-O-Glucuronide 7-Sulfate beta-glucuronidase, encoded by 1116033.3.1867_56.peg.
- H2O + Hesperetin 7-O-Glucuronide 3-Sulfate => D-glucuronate + H+ + Hesperetin 3-O-Sulfate in the cytosol. Hesperetin 7-O-Glucuronide 3-Sulfate beta-glucuronidase, encoded by 1116033.3.1867_56.peg.
- H2O + ibuprofen acyl glucuronide => D-glucuronate + H+ + ibuprofen-S in the cytosol. ibuprofen acyl glucuronide beta-glucuronidase, encoded by 1116033.3.1867_56.peg.
- H2O + Indomethacin Glucuronide => D-glucuronate + H+ + Indomethacin in the cytosol. Indomethacin Glucuronide beta-glucuronidase, encoded by 1116033.3.1867_56.peg.
- H2O + Indanyl Glucuronide M1 => D-glucuronate + H+ + Indinavir in the cytosol. Indanyl Glucuronide M1 beta-glucuronidase, encoded by 1116033.3.1867_56.peg.
- Acetyl-CoA + Isoniazid <=> N-Acetylisoniazid + CoA in the cytosol. 5-aminosalicylic acid acetylation, encoded by 1116033.3.1676_48.peg.
- H2O + Isosorbide 5-Mononitrate 2-Beta-D-Glucuronide => D-glucuronate + Isosorbide 5-Mononitrate in the cytosol. Isosorbide 5-Mononitrate 2-Beta-D-Glucuronide beta-glucuronidase, encoded by 1116033.3.1867_56.peg.
- H2O + Ketoprofen Glucuronide => D-glucuronate + H+ + Ketoprofen (2-(3-Benzoylphenyl)Propionic Acid) in the cytosol. Ketoprofen Glucuronide beta-glucuronidase, encoded by 1116033.3.1867_56.peg.
- H2O + Losartan-N1-glucuronide => D-glucuronate + H+ + Losartan in the cytosol. Losartan-N1-glucuronide beta-glucuronidase, encoded by 1116033.3.1867_56.peg.
- H2O + Losartan-M4 (glucuronide derivative) => D-glucuronate + H+ + Losartan-E3174/ losartan-M6 in the cytosol. Losartan-M4 (glucuronide derivative) beta-glucuronidase, encoded by 1116033.3.1867_56.peg.
- H2O + Losartan-N2-glucuronide / Losartan-M7 => D-glucuronate + H+ + Losartan in the cytosol. Losartan-N2-glucuronide / Losartan-M7 beta-glucuronidase, encoded by 1116033.3.1867_56.peg.
- H2O + Midazolam-Glucuronide => D-glucuronate + H+ + Midazolam in the cytosol. Midazolam-glucuronide beta-glucuronidase, encoded by 1116033.3.1867_56.peg.
- H2O + Midazolam Glucuronide => D-glucuronate + Midazolam in the cytosol. Midazolam Glucuronide beta-glucuronidase, encoded by 1116033.3.1867_56.peg.
- H2O + Misonidazole Glucuronide => D-glucuronate + Misonidazole in the cytosol. Misonidazole Glucuronide beta-glucuronidase, encoded by 1116033.3.1867_56.peg.
- H2O + Morphine 3-Glucuronide => D-glucuronate + H+ + Morphine in the cytosol. Morphine 3-Glucuronide beta-glucuronidase, encoded by 1116033.3.1867_56.peg.
- H2O + Morphine 6-Glucuronide => D-glucuronate + H+ + Morphine in the cytosol. Morphine 6-Glucuronide beta-glucuronidase, encoded by 1116033.3.1867_56.peg.
- H2O + Metronidazole Beta-D-Glucuronide => D-glucuronate + Metronidazole in the cytosol. Metronidazole Beta-D-Glucuronide beta-glucuronidase, encoded by 1116033.3.1867_56.peg.
- H2O + Nisoldipine (M5) Glucuronide => D-glucuronate + H+ + Nisoldipine (M5) in the cytosol. Nisoldipine (M5) Glucuronide beta-glucuronidase, encoded by 1116033.3.1867_56.peg.
- H2O + H+ + Norverapamil Glucuronide => D-glucuronate + Norverapamil in the cytosol. Norverapamil Glucuronide beta-glucuronidase, encoded by 1116033.3.1867_56.peg.
- Norverapamil [cytosol] => Norverapamil [periplasm]. beta-glucuronidase reaction product export Norverapamil, periplasmatic, no gene assigned.
- 3 H+ [periplasm] + 3 NADPH [cytosol] + Nitrazepam, Benzalin, Neozepam [periplasm] <=> 7-Amino Nitrozepam [periplasm] + 2 H2O [periplasm] + 3 NADP+ [cytosol]. Nitrazepam Microbiota nitroreduction, periplasmatic, no gene assigned.
- N-Hydroxylated Phenacetin Glucuronide + H2O => N-Hydroxylated Phenacetin + D-glucuronate in the cytosol. N-Hydroxylated Phenacetin Glucuronide beta-glucuronidase, encoded by 1116033.3.1867_56.peg.
- H2O + O-Desmethylepigalantamine Glucuronide => D-glucuronate + O-Desmethylepigalantamine in the cytosol. O-Desmethylepigalantamine Glucuronide beta-glucuronidase, encoded by 1116033.3.1867_56.peg.
- H2O + O-Desmethylgalantamine Glucuronide => D-glucuronate + O-Desmethylgalantamine in the cytosol. O-Desmethylgalantamine Glucuronide beta-glucuronidase, encoded by 1116033.3.1867_56.peg.
- H2O + Etravarine Monohydroxylated Glucuronide (M7) => D-glucuronate + H+ + Etravarine Monohydroxylated (M1, M2, M3) in the cytosol. Etravarine Monohydroxylated Glucuronide (M7) beta-glucuronidase, encoded by 1116033.3.1867_56.peg.
- H2O + Phenobarbital O-Glucuronide => D-glucuronate + P-Hydroxyphenobarbital in the cytosol. Phenobarbital O-Glucuronide beta-glucuronidase, encoded by 1116033.3.1867_56.peg.
- H2O + 3-(3-Hydroxyphenyl)Propionate Glucuronide => D-glucuronate + p-hydroxyphenylpropionic acid in the cytosol. 3-(3-Hydroxyphenyl)Propionate Glucuronide beta-glucuronidase, encoded by 1116033.3.1867_56.peg.
- H2O + Phenacetin Glucuronide => N-Hydroxylated Phenacetin + D-glucuronate in the cytosol. Phenacetin Glucuronide beta-glucuronidase, encoded by 1116033.3.1867_56.peg.
- H2O + Probenecid Acyl Beta-D-Glucuronide => D-glucuronate + H+ + Probenecid in the cytosol. Probenecid Acyl Beta-D-Glucuronide beta-glucuronidase, encoded by 1116033.3.1867_56.peg.
- H2O + Prontosil Glucuronide => D-glucuronate + Prontosil in the cytosol. Prontosil Glucuronide beta-glucuronidase, encoded by 1116033.3.1867_56.peg.
- H2O + Propranolol Glucuronide => D-glucuronate + Propranolol in the cytosol. Propranolol Glucuronide beta-glucuronidase, encoded by 1116033.3.1867_56.peg.
- H2O + Paroxetine Mii Glucuronide => D-glucuronate + H+ + Paroxetine Mii in the cytosol. Paroxetine Mii Glucuronide beta-glucuronidase, encoded by 1116033.3.1867_56.peg.
- H2O + Paroxetine Mi Glucuronide => D-glucuronate + H+ + Paroxetine Mi in the cytosol. Paroxetine Mi Glucuronide beta-glucuronidase, encoded by 1116033.3.1867_56.peg.
- 2 H2O + pitavastatin-glucuronide => 2 D-glucuronate + 2 H+ + pitavastatin in the cytosol. pitavastatin-glucuronide beta-glucuronidase, encoded by 1116033.3.1867_56.peg.
- H2O + pravastatin glucuronide => D-glucuronate + pravastatin in the cytosol. pravastatin glucuronide beta-glucuronidase, encoded by 1116033.3.1867_56.peg.
- H2O + Lactam N-Glucuronide Of R406 => D-glucuronate + H+ + R406 in the cytosol. Lactam N-Glucuronide Of R406 beta-glucuronidase, encoded by 1116033.3.1867_56.peg.
- H2O + Glucuronide R529 => D-glucuronate + H+ + R529 in the cytosol. Glucuronide R529 beta-glucuronidase, encoded by 1116033.3.1867_56.peg.
- H2O + regorafenib-N-ß-glucuronide => D-glucuronate + H+ + Regorafenib in the cytosol. Regorafenib-glucuronide beta-glucuronidase, encoded by 1116033.3.1867_56.peg.
- H2O + Repaglinide Acyl-Beta-D-Glucuronide => D-glucuronate + H+ + Repaglinide in the cytosol. Repaglinide Acyl-Beta-D-Glucuronide beta-glucuronidase, encoded by 1116033.3.1867_56.peg.
- H2O + SKF 104557 Carbamyl Glucuronide => CO2 + D-glucuronate + H+ + SKF 104557 (N-Despropyl Ropinirole) in the cytosol. SKF 104557 Carbamyl Glucuronide beta-glucuronidase, encoded by 1116033.3.1867_56.peg.
- H2O + SKF 96990 Glucuronide => D-glucuronate + SKF 96990 in the cytosol. SKF 96990 Glucuronide beta-glucuronidase, encoded by 1116033.3.1867_56.peg.
- H2O + SKF 89124 Glucuronide => D-glucuronate + Hydroxy Ropinirole in the cytosol. SKF 89124 Glucuronide beta-glucuronidase, encoded by 1116033.3.1867_56.peg.
- 2 H2O + rosuvastatin-glucuronide => 2 D-glucuronate + 2 H+ + rosuvastatin in the cytosol. rosuvastatin-glucuronide beta-glucuronidase, encoded by 1116033.3.1867_56.peg.
- R-6-Hydroxywarfarin Glucuronate + H2O => R-6-Hydroxywarfarin + D-glucuronate + 2 H+ in the cytosol. R-6-Hydroxywarfarin Glucuronate beta-glucuronidase, encoded by 1116033.3.1867_56.peg.
- R-7-Hydroxy Warfarin Glucuronate + H2O => R-7-Hydroxywarfarin + D-glucuronate + 2 H+ in the cytosol. R-7-Hydroxy Warfarin Glucuronate beta-glucuronidase, encoded by 1116033.3.1867_56.peg.
- R-8-Hydroxywarfarin Glucuronate + H2O => R-8-Hydroxywarfarin + D-glucuronate + 2 H+ in the cytosol. R-8-Hydroxywarfarin Glucuronate beta-glucuronidase, encoded by 1116033.3.1867_56.peg.
- H2O + SCH 488128 => Ezetimibe + D-glucuronate in the cytosol. SCH 488128 beta-glucuronidase, encoded by 1116033.3.1867_56.peg.
- H2O + SCH 57871 Glucuronide => D-glucuronate + SCH 57871 in the cytosol. SCH 57871 Glucuronide beta-glucuronidase, encoded by 1116033.3.1867_56.peg.
- 2-Demethylmenaquinol 8 [cytosol] + selenate [periplasm] => 2-Demethylmenaquinone 8 [cytosol] + H2O [periplasm] + selenite [periplasm]. Selenate reductase (2-demethylmenaquinone), periplasmatic, no gene assigned.
- Menaquinol 8 [cytosol] + selenate [periplasm] => H2O [periplasm] + Menaquinone 8 [cytosol] + selenite [periplasm]. Selenate reductase (Menaquinol), periplasmatic, no gene assigned.
- H2O + Nw 1689 Acyl Glucuronide => D-glucuronate + H+ + Nw 1689 (N-Dealkylated Safinamide) in the cytosol. Nw 1689 Acyl Glucuronide beta-glucuronidase, encoded by 1116033.3.1867_56.peg.
- H2O + Sulfathiazole Glucuronide => D-glucuronate + Sulfathiazole in the cytosol. Sulfathiazole Glucuronide beta-glucuronidase, encoded by 1116033.3.1867_56.peg.
- H2O + simvastatin-acyl-glucuronide => D-glucuronate + H+ + simvastatin dihydroxy acid form in the cytosol. simvastatin-acyl-glucuronide beta-glucuronidase, encoded by 1116033.3.1867_56.peg.
- H2O + 2-Sulfamoylacetylphenol Glucuronide => D-glucuronate + H+ + 2-Sulfamoylacetylphenol in the cytosol. 2-Sulfamoylacetylphenol Glucuronide beta-glucuronidase, encoded by 1116033.3.1867_56.peg.
- H2O + SN38 glucuronide => D-glucuronate + H+ + SN-38 in the cytosol. SN38 glucuronide beta-glucuronidase, encoded by 1116033.3.1867_56.peg.
- H2O + Sulfinpyrazone Glucuronide => D-glucuronate + Sulfinpyrazone in the cytosol. Sulfinpyrazone Glucuronide beta-glucuronidase, encoded by 1116033.3.1867_56.peg.
- H2O + Sulfinpyrazone Sulfone Glucuronide => D-glucuronate + Sulfinpyrazone Sulfone in the cytosol. Sulfinpyrazone Sulfone Glucuronide beta-glucuronidase, encoded by 1116033.3.1867_56.peg.
- H2O + Sitagliptin M3 (Ether Glucuronide Conjugate Of A Hydroxylated Derivative) => D-glucuronate + Sitagliptin in the cytosol. Sitagliptin M3 (Ether Glucuronide Conjugate Of A Hydroxylated Derivative) beta-glucuronidase, encoded by 1116033.3.1867_56.peg.
- H2O + H+ + Sitagliptin M4 (N-Carbomyl Glucuronide Conjugate) => CO2 + D-glucuronate + Sitagliptin in the cytosol. Sitagliptin M4 (N-Carbomyl Glucuronide Conjugate) beta-glucuronidase, encoded by 1116033.3.1867_56.peg.
- S-4-Hydroxywarfarin Glucuronate + H2O => S-4-Hydroxywarfarin + D-glucuronate + 2 H+ in the cytosol. S-4-Hydroxywarfarin Glucuronate beta-glucuronidase, encoded by 1116033.3.1867_56.peg.
- S-6-Hydroxywarfarin Glucuronate + H2O => S-6-Hydroxywarfarin + D-glucuronate + 2 H+ in the cytosol. S-6-Hydroxywarfarin Glucuronate beta-glucuronidase, encoded by 1116033.3.1867_56.peg.
- H2O + N-(2-Methyl-3-Chlorophenyl)-Anthranilic Acid => D-glucuronate + H+ + Tolfenamic Acid in the cytosol. N-(2-Methyl-3-Chlorophenyl)-Anthranilic Acid beta-glucuronidase, encoded by 1116033.3.1867_56.peg.
- H2O + Troglitazone Glucuronide => D-glucuronate + Troglitazone in the cytosol. Troglitazone Glucuronide beta-glucuronidase, encoded by 1116033.3.1867_56.peg.
- 2 H+ [periplasm] + NADH [cytosol] + NADP+ [cytosol] => 2 H+ [cytosol] + NAD+ [cytosol] + NADPH [cytosol]. NAD(P) transhydrogenase, periplasmatic (EC 1.6.1.1), no gene assigned.
- H2O + N-(2-Hydroxymethyl-3-Chlorophenyl)-Anthranilic Acid => D-glucuronate + H+ + Tolfenamic Acid 2 in the cytosol. N-(2-Hydroxymethyl-3-Chlorophenyl)-Anthranilic Acid beta-glucuronidase, encoded by 1116033.3.1867_56.peg.
- H2O + N-(2-Hydroxymethyl-3-Chloro-4-Hydroxyphenyl)-Anthranilic Acid => D-glucuronate + H+ + Tolfenamic Acid 2A in the cytosol. N-(2-Hydroxymethyl-3-Chloro-4-Hydroxyphenyl)-Anthranilic Acid beta-glucuronidase, encoded by 1116033.3.1867_56.peg.
- H2O + N-(2-Formyl-3-Chlorophenyl) Anthranilic Acid => D-glucuronate + H+ + Tolfenamic Acid 3 in the cytosol. N-(2-Formyl-3-Chlorophenyl) Anthranilic Acid beta-glucuronidase, encoded by 1116033.3.1867_56.peg.
- H2O + Tolfenamic Acid M4A => D-glucuronate + H+ + Tolfenamic Acid 1A in the cytosol. Tolfenamic Acid M4A beta-glucuronidase, encoded by 1116033.3.1867_56.peg.
- H2O + N-(2-Methyl-3- Chloro-4-Hydroxyphenyl)-Anthranilic Acid => D-glucuronate + H+ + Tolfenamic Acid 1A in the cytosol. N-(2-Methyl-3- Chloro-4-Hydroxyphenyl)-Anthranilic Acid beta-glucuronidase, encoded by 1116033.3.1867_56.peg.
- H2O + Tolfenamic Acid M5A => D-glucuronate + Tolfenamic Acid 1B in the cytosol. Tolfenamic Acid M5A beta-glucuronidase, encoded by 1116033.3.1867_56.peg.
- H2O + Tolfenamic Acid M5B => D-glucuronate + N-(2-Methyl-3-Chloro-5-Hydroxyphenyl)-Anthranilic Acid in the cytosol. Tolfenamic Acid M5B beta-glucuronidase, encoded by 1116033.3.1867_56.peg.
- H2O + N-(2-Methyl-3-Chloro-5-Hydroxyphenyl)-Anthranilic Acid => D-glucuronate + H+ + Tolfenamic Acid 1B in the cytosol. N-(2-Methyl-3-Chloro-5-Hydroxyphenyl)-Anthranilic Acid beta-glucuronidase, encoded by 1116033.3.1867_56.peg.
- H2O + N-(2-Carboxy-3-Chlorophenyl)-Anthranilic Acid => D-glucuronate + H+ + Tolfenamic Acid 4 in the cytosol. N-(2-Carboxy-3-Chlorophenyl)-Anthranilic Acid beta-glucuronidase, encoded by 1116033.3.1867_56.peg.
- H2O + N-(2-Methyl-3-Chloro-4-Metoxyphenyl)-Anthranilic Acid => D-glucuronate + H+ + Tolfenamic Acid 1X in the cytosol. N-(2-Methyl-3-Chloro-4-Metoxyphenyl)-Anthranilic Acid beta-glucuronidase, encoded by 1116033.3.1867_56.peg.
- H2O + Telmisartan Glucuronide => D-glucuronate + H+ + Telmisartan in the cytosol. Telmisartan Glucuronide beta-glucuronidase, encoded by 1116033.3.1867_56.peg.
- H2O + Tolcapone N-Acetyl Amino Glucuronide => D-glucuronate + Tolcapone N-Acetyl Amino Metabolite in the cytosol. Tolcapone N-Acetyl Amino Glucuronide beta-glucuronidase, encoded by 1116033.3.1867_56.peg.
- H2O + Tolcapone Amine Glucuronide => D-glucuronate + Tolcapone Amine Derivative in the cytosol. Tolcapone Amine Glucuronide beta-glucuronidase, encoded by 1116033.3.1867_56.peg.
- H2O + Tolcapone 3-Beta-D-Glucuronide => D-glucuronate + Tolcapone in the cytosol. Tolcapone 3-Beta-D-Glucuronide beta-glucuronidase, encoded by 1116033.3.1867_56.peg.
- H2O + Tempol 1-O-Glucuronide And 4-O-Glucoside => D-glucuronate + H+ + Tempol 4-O-Glucoside in the cytosol. Tempol 1-O-Glucuronide And 4-O-Glucoside beta-glucuronidase, encoded by 1116033.3.1867_56.peg.
- H2O + Tempol 4-O-Glucuronide => D-glucuronate + H+ + Tempol Hydroxylamine in the cytosol. Tempol 4-O-Glucuronide beta-glucuronidase, encoded by 1116033.3.1867_56.peg.
- H2O + thiomethyl-sulphoxide-acetaminophen-glucuronide => D-glucuronate + thiomethyl-sulphoxide-conjugate-acetaminophen in the cytosol. thiomethyl-sulphoxide-acetaminophen-glucuronide beta-glucuronidase, encoded by 1116033.3.1867_56.peg.
- 2 S-Adenosyl-L-homocysteine + Eltrombopag M3 (Glucuronide Conjugate) + 4 H+ + 2 NADH => 2 S-Adenosyl-L-methionine + D-glucuronate + 2 NAD+ + Sb-611855 (Intermediate Of M3) in the cytosol. Eltrombopag M3 (Glucuronide Conjugate) beta-glucuronidase, encoded by 1116033.3.1867_56.peg.
- S-Adenosyl-L-methionine + glucuronide-conjugate of 3-methoxy-acetaminophen + H2O => 3-methoxy-acetaminophen + S-Adenosyl-L-homocysteine + D-glucuronate + H+ in the cytosol. glucuronide-conjugate of 3-methoxy-acetaminophen beta-glucuronidase, encoded by 1116033.3.1867_56.peg.

Genes: 1116033.3.1867_56.peg, 1116033.3.2514_36.peg, 1116033.3.2516_36.peg, 1116033.3.1676_48.peg, 1116033.3.374.peg